One subsystem of EMBL GEMs Acholeplasma axanthum ATCC 25176, a genome-scale metabolic model of Acholeplasma axanthum ATCC 25176: 67 reactions and 41 genes.
The model file names no subsystems; reactions are grouped by the subsystem or pathway that their identifiers have in BiGG, VMH, KEGG or MetaCyc, so a group may be only a fragment of its pathway.

- AMP + ATP <-> 2 ADP in the cytosol. Adenylate kinase (EC 2.7.4.3), encoded by WP_026390644.1.
- AMP + GTP <-> ADP + GDP in the cytosol. Adentylate kinase (GTP) (EC 2.7.4.4), encoded by WP_026390644.1.
- AMP + ITP <-> ADP + IDP in the cytosol. Adentylate kinase (ITP), encoded by WP_026390644.1.
- ATP + CMP <-> ADP + CDP in the cytosol. Cytidylate kinase (CMP) (EC 2.7.4.25), encoded by WP_026390022.1.
- CDP + Reduced thioredoxin -> DCDP + H2O + Oxidized thioredoxin in the cytosol. Ribonucleoside-diphosphate reductase (CDP) (EC 1.17.4.1), encoded by WP_026390190.1 and WP_026390191.1 and WP_052589725.1.
- ATP + DCMP <-> ADP + DCDP in the cytosol. Cytidylate kinase (dCMP) (EC 2.7.4.25), encoded by WP_026390022.1.
- ATP + DAMP <-> ADP + DADP in the cytosol. Deoxyadenylate kinase (EC 2.7.4.3), encoded by WP_026390644.1 or WP_084156755.1.
- ATP + DGMP <-> ADP + DGDP in the cytosol. Deoxyguanylate kinase (dGMP:ATP) (EC 2.7.4.8), encoded by WP_026390269.1 or WP_026390674.1.
- 2 GTP -> 2 Diphosphate + Cyclic diguanosine monophosphate in the cytosol. Diguanylate cyclase, encoded by WP_026390073.1 or WP_026390756.1 or WP_026390757.1 or WP_026390960.1 or WP_026391002.1 or WP_035375596.1 or WP_052589709.1 or WP_052590017.1 or WP_084156706.1 or WP_084156747.1.
- GTP + H+ + H2O -> Ammonium + XTP in the cytosol. GTP amine hydrolysis (spontaneous), spontaneous (no gene).
- H2O + XTP -> H+ + Diphosphate + Xanthosine 5'-phosphate in the cytosol. Nucleoside triphosphate pyrophosphorylase (xtp) (EC 3.6.1.66), encoded by WP_026391163.1.
- H2O + 5-Phosphoguanylyl(3->5)guanosine -> 2 GMP + H+ in the cytosol. Linear diguanylate phosphodiesterase, no gene assigned.
- ATP + GMP <-> ADP + GDP in the cytosol. Guanylate kinase (GMP:ATP) (EC 2.7.4.8), encoded by WP_026390269.1 or WP_026390674.1.
- GMP + H2O -> Guanosine + Phosphate in the cytosol. 5'-nucleotidase (GMP) (EC 3.1.3.5), encoded by WP_026391087.1.
- Guanosine + Phosphate <-> Guanine + Alpha-D-Ribose 1-phosphate in the cytosol. Purine-nucleoside phosphorylase (Guanosine) (EC 2.4.2.15), encoded by WP_052589767.1.
- Guanine + 5-Phospho-alpha-D-ribose 1-diphosphate -> GMP + Diphosphate in the cytosol. Guanine phosphoribosyltransferase (EC 2.4.2.8), encoded by WP_026390614.1 or WP_026391072.1.
- Deoxyguanosine + Phosphate <-> 2-Deoxy-D-ribose 1-phosphate + Guanine in the cytosol. Purine-nucleoside phosphorylase (Deoxyguanosine) (EC 2.4.2.4), encoded by WP_052589767.1.
- Deoxyuridine + Phosphate <-> 2-Deoxy-D-ribose 1-phosphate + Uracil in the cytosol. Deoxyuridine phosphorylase (EC 2.4.2.4), encoded by WP_026391078.1 or WP_052590081.1.
- Deoxyadenosine + Phosphate <-> 2-Deoxy-D-ribose 1-phosphate + Adenine in the cytosol. Purine-nucleoside phosphorylase (Deoxyadenosine) (EC 2.4.2.1), encoded by WP_052589767.1 or WP_052590081.1.
- Deoxyinosine + Phosphate <-> 2-Deoxy-D-ribose 1-phosphate + Hypoxanthine in the cytosol. Purine-nucleoside phosphorylase (Deoxyinosine) (EC 2.4.2.4), encoded by WP_052589767.1.
- Phosphate + Thymidine <-> 2-Deoxy-D-ribose 1-phosphate + Thymine in the cytosol. Thymidine phosphorylase (EC 2.4.2.4), encoded by WP_026391078.1.
- Hypoxanthine + 5-Phospho-alpha-D-ribose 1-diphosphate -> IMP + Diphosphate in the cytosol. Hypoxanthine phosphoribosyltransferase (Hypoxanthine) (EC 2.4.2.8), encoded by WP_026390614.1.
- H2O + IMP -> Inosine + Phosphate in the cytosol. 5'-nucleotidase (IMP) (EC 3.1.3.5), encoded by WP_026391087.1.
- Inosine + Phosphate <-> Hypoxanthine + Alpha-D-Ribose 1-phosphate in the cytosol. Purine-nucleoside phosphorylase (Inosine) (EC 2.4.2.15), encoded by WP_052589767.1.
- Adenosine + Phosphate <-> Adenine + Alpha-D-Ribose 1-phosphate in the cytosol. Purine-nucleoside phosphorylase (Adenosine) (EC 2.4.2.1), encoded by WP_052589767.1 or WP_052590081.1.
- Adenine + 5-Phospho-alpha-D-ribose 1-diphosphate -> AMP + Diphosphate in the cytosol. Adenine phosphoribosyltransferase (EC 2.4.2.8), encoded by WP_026391072.1.
- Phosphate + Xanthosine <-> Alpha-D-Ribose 1-phosphate + Xanthine in the cytosol. Purine-nucleoside phosphorylase (Xanthosine) (EC 2.4.2.1), encoded by WP_052589767.1.
- Phosphate + Uridine <-> Alpha-D-Ribose 1-phosphate + Uracil in the cytosol. Pyrimidine-nucleoside phosphorylase (uracil) (EC 2.4.2.3), encoded by WP_026391078.1.
- 5-Phospho-alpha-D-ribose 1-diphosphate + Uracil -> Diphosphate + UMP in the cytosol. Uracil phosphoribosyltransferase (EC 2.4.2.9), encoded by WP_026390887.1 or WP_035375506.1.
- H2O + UMP -> Phosphate + Uridine in the cytosol. 5'-nucleotidase (UMP) (EC 3.1.3.5), encoded by WP_026391087.1 or WP_084156670.1.
- ATP + Uridine -> ADP + H+ + UMP in the cytosol. Uridine kinase  ATPUridine (EC 2.7.1.48), encoded by WP_026390337.1 or WP_035375914.1.
- ATP + UMP <-> ADP + UDP in the cytosol. UMP kinase (EC 2.7.4.4), encoded by WP_026390022.1 or WP_026390893.1.
- GTP + Uridine -> GDP + H+ + UMP in the cytosol. Uridine kinase (GTP:Uridine) (EC 2.7.1.48), encoded by WP_026390337.1 or WP_035375914.1.
- ATP + H+ + Nicotinate D-ribonucleotide <-> Deamino-NAD+ + Diphosphate in the cytosol. Nicotinate-nucleotide adenylyltransferase (EC 2.7.7.18), encoded by WP_084156743.1.
- DCMP + H2O -> Deoxycytidine + Phosphate in the cytosol. 5'-nucleotidase (dCMP) (EC 3.1.3.89), encoded by WP_026391087.1.
- Deoxycytidine + H+ + H2O -> Deoxyuridine + Ammonium in the cytosol. Deoxycytidine deaminase (EC 3.5.4.5), encoded by WP_026389924.1.
- ATP + Deoxyuridine -> ADP + DUMP + H+ in the cytosol. Deoxyuridine kinase (ATP:Deoxyuridine) (EC 2.7.1.21), encoded by WP_026390731.1.
- DUMP + H2O -> Deoxyuridine + Phosphate in the cytosol. 5'-nucleotidase (dUMP) (EC 3.1.3.89), encoded by WP_026391087.1 or WP_084156670.1.
- DUMP + 5,10-Methylenetetrahydrofolate -> 7,8-Dihydrofolate + DTMP in the cytosol. Thymidylate synthase (EC 2.1.1.45), encoded by WP_026391081.1.
- ATP + DTMP <-> ADP + DTDP in the cytosol. DTMP kinase (EC 2.7.4.9), encoded by WP_026391159.1.
- ATP + DTDP <-> ADP + DTTP in the cytosol. Nucleoside-diphosphate kinase (ATP:dTDP) (EC 2.7.4.6), no gene assigned.
- DTMP + H2O -> Phosphate + Thymidine in the cytosol. 5'-nucleotidase (dTMP) (EC 3.1.3.89), encoded by WP_026391087.1 or WP_084156670.1.
- ATP + Thymidine -> ADP + DTMP + H+ in the cytosol. Thymidine kinase (ATP:thymidine) (EC 2.7.1.21), encoded by WP_026390731.1.
- ATP + DUMP <-> ADP + DUDP in the cytosol. Uridylate kinase (dUMP) (EC 2.7.4.9), encoded by WP_026390022.1 or WP_026390893.1 or WP_026391159.1.
- CMP + H2O -> Cytidine + Phosphate in the cytosol. 5'-nucleotidase (CMP) (EC 3.1.3.91), encoded by WP_026391087.1.
- Cytidine + H+ + H2O -> Ammonium + Uridine in the cytosol. Cytidine deaminase (EC 3.5.4.5), encoded by WP_026389924.1.
- ATP + Cytidine -> ADP + CMP + H+ in the cytosol. ATP:cytidine 5'-phosphotransferase (EC 2.7.1.48), encoded by WP_026390337.1.
- Cytidine + GTP -> CMP + GDP + H+ in the cytosol. Cytidine kinase (GTP) (EC 2.7.1.48), encoded by WP_026390337.1 or WP_035375914.1.
- DAMP + H2O -> Deoxyadenosine + Phosphate in the cytosol. 5'-nucleotidase (dAMP) (EC 3.1.3.89), encoded by WP_026391087.1.
- AMP + H2O -> Adenosine + Phosphate in the cytosol. 5'-nucleotidase (AMP) (EC 3.1.3.5), encoded by WP_026391087.1.
- Adenosine + ATP -> ADP + AMP + H+ in the cytosol. Adenosine kinase (EC 2.7.1.74), encoded by WP_026390072.1 or WP_026390644.1.
- DGMP + H2O -> Deoxyguanosine + Phosphate in the cytosol. 5'-nucleotidase (dGMP) (EC 3.1.3.89), encoded by WP_026391087.1.
- H2O + ITP -> H+ + IDP + Phosphate in the cytosol. Nucleoside-triphosphatase (ITP) (EC 3.6.1.5), encoded by WP_084156714.1.
- GTP + H2O -> GDP + H+ + Phosphate in the cytosol. Nucleoside-triphosphatase (GTP) (EC 3.6.5.6), encoded by WP_084156714.1.
- CTP + H2O -> CDP + H+ + Phosphate in the cytosol. Nucleoside-triphosphatase (CTP) (EC 3.6.1.5), encoded by WP_084156714.1.
- H+ + Phosphoenolpyruvate + UDP -> Pyruvate + UTP in the cytosol. Pyruvate kinase(2) (EC 2.7.1.40), no gene assigned.
- Reduced thioredoxin + UTP -> DUTP + H2O + Oxidized thioredoxin in the cytosol. Ribonucleoside triphosphate reductase  UTP (EC 1.17.4.2), encoded by WP_026390446.1 or WP_026391061.1.
- DUTP + H2O -> DUMP + H+ + Diphosphate in the cytosol. DUTP diphosphatase (EC 3.6.1.23), encoded by WP_084156709.1.
- ADP + Reduced thioredoxin -> DADP + H2O + Oxidized thioredoxin in the cytosol. Ribonucleoside-diphosphate reductase (ADP) (EC 1.17.4.1), encoded by WP_026390190.1 and WP_026390191.1 and WP_052589725.1.
- GDP + Reduced thioredoxin -> DGDP + H2O + Oxidized thioredoxin in the cytosol. Ribonucleoside-diphosphate reductase (GDP) (EC 1.17.4.1), encoded by WP_026390190.1 and WP_026390191.1 and WP_052589725.1.
- Reduced thioredoxin + UDP -> DUDP + H2O + Oxidized thioredoxin in the cytosol. Ribonucleoside-diphosphate reductase (UDP) (EC 1.17.4.1), encoded by WP_026390190.1 and WP_026390191.1 and WP_052589725.1.
- ATP + Reduced thioredoxin -> DATP + H2O + Oxidized thioredoxin in the cytosol. Ribonucleoside triphosphate reductase  ATP (EC 1.17.4.2), encoded by WP_026390446.1 or WP_026391061.1.
- DATP + H+ + H2O -> DITP + Ammonium in the cytosol. DATP amine hydrolysis (spontaneous), spontaneous (no gene).
- DITP + H2O -> DIMP + H+ + Diphosphate in the cytosol. Nucleoside triphosphate pyrophosphorylase (ditp) (EC 3.6.1.66), encoded by WP_026391163.1.
- DIMP + H2O -> Deoxyinosine + Phosphate in the cytosol. 5'-nucleotidase (dIMP), encoded by WP_026391087.1.
- GTP + Reduced thioredoxin -> DGTP + H2O + Oxidized thioredoxin in the cytosol. Ribonucleoside triphosphate reductase  GTP (EC 1.17.4.2), encoded by WP_026390446.1 or WP_026391061.1.
- CTP + Reduced thioredoxin -> DCTP + H2O + Oxidized thioredoxin in the cytosol. Ribonucleoside triphosphate reductase  CTP (EC 1.17.4.2), encoded by WP_026390446.1 or WP_026391061.1.

Genes: WP_026390644.1, WP_026390072.1, WP_026391072.1, WP_026389924.1, WP_026390337.1, WP_035375914.1, WP_026390022.1, WP_084156755.1, WP_026390269.1, WP_026390674.1, WP_026390073.1, WP_026390756.1, WP_026390757.1, WP_026390960.1, WP_026391002.1, WP_035375596.1, WP_052589709.1, WP_052590017.1, WP_084156706.1, WP_084156747.1, WP_026391159.1, WP_026390731.1, WP_026391078.1, WP_052590081.1, WP_084156709.1, WP_026390614.1, WP_084156743.1, WP_026391087.1, WP_084156670.1, WP_084156714.1, WP_026391163.1, WP_052589767.1, WP_026390190.1, WP_026390191.1, WP_052589725.1, WP_026390446.1, WP_026391061.1, WP_026391081.1, WP_026390893.1, WP_026390887.1, WP_035375506.1

Subsystem: Nucleotide Salvage Pathway